De Novo Triacylglycerol Biosynthesis TG(20:0/i-19:0/19:0) (SMP0140806)

Organism: Mus musculus
Category: Metabolite Pathway / Metabolic

Description:
A triglyceride (TG, triacylglycerol, TAG, or triacylglyceride) is an ester derived from glycerol and three fatty acids. Triglycerides are the main constituents of body fat in humans and other animals, as well as vegetable fat. They are also present in the blood to enable the bidirectional transference of adipose fat and blood glucose from the liver, and are a major component of human skin oils. (Wikipedia) De novo biosynthesis of triglycerides is also known as the phosphatidic acid pathway, and it is mainly associated with the liver and adipose tissue. All membrane-localized enzymes are coloured dark green in the image. First, dihydroxyacetone phosphate (or glycerone phosphate) from glycolysis is used by the cytosolic enzyme glycerol-3-phosphate dehydrogenase [NAD(+)] to synthesize sn-glycerol 3-phosphate. Second, the mitochondrial outer membrane enzyme glycerol-3-phosphate acyltransferase esterifies an acyl-group to the sn-1 position of sn-glycerol 3-phosphate to form 1-acyl-sn-glycerol 3-phosphate (lysophosphatidic acid or LPA). The next three steps are localized to the endoplasmic reticulum membrane. The enzyme 1-acyl-sn-glycerol-3-phosphate acyltransferase converts LPA into phosphatidic acid (1,2-diacyl-sn-glycerol 3-phosphate) by esterifying an acyl-group to the sn-2 position of the glycerol backbone. Next, magnesium-dependent phosphatidate phosphatase catalyzes the conversion of phosphatidic acid into diacylglycerol. Last, the enzyme diacylglycerol O-acyltransferase synthesizes triacylglycerol from diacylglycerol and a fatty acyl-CoA.

Reactions among these elements:
1. Dihydroxyacetone phosphate + NADH => Glycerol 3-phosphate + NAD; enzyme: Glycerol-3-phosphate dehydrogenase [NAD(+)], cytoplasmic (Gpd1)
2. Eicosanoyl-CoA + Glycerol 3-phosphate => Coenzyme A + LysoPA(20:0/0:0); enzyme: Glycerol-3-phosphate acyltransferase (Gpam)
3. LysoPA(20:0/0:0) + Isononadecanoyl-CoA => Coenzyme A + PA(20:0/i-19:0); enzyme: 1-Acyl-sn-glycerol-3-phosphate acyltransferase (Agpat2)
4. PA(20:0/i-19:0) + Water => DG(20:0/i-19:0/0:0) + Phosphate; enzyme: Phosphatidate phosphatase (Lpin1)
5. DG(20:0/i-19:0/0:0) + Nonadecanoyl-CoA => TG(20:0/i-19:0/19:0) + Coenzyme A; enzyme: Diacylglycerol O-acyltransferase

Proteins:
Glycerol-3-phosphate dehydrogenase [NAD(+)], cytoplasmic (Gpd1, P13707); Glycerol-3-phosphate dehydrogenase [NAD(+)], cytoplasmic (Gpd1, Q5DTS5); Glycerol-3-phosphate acyltransferase; 1-acyl-sn-glycerol-3-phosphate acyltransferase

Genes in the diagram:
Gpam, Agpat1, Lpin1, Dgat1

Metabolites:
Coenzyme A; DG(20:0/i-19:0/0:0); Dihydroxyacetone phosphate; Eicosanoyl-CoA; Glycerol 3-phosphate; Hydrogen Ion; Isononadecanoyl-CoA; LysoPA(20:0/0:0); NAD; NADH; Nonadecanoyl-CoA; PA(20:0/i-19:0); Phosphate; TG(20:0/i-19:0/19:0); Water

References:
PMID 3027100, PMID 3755721, PMID 3015943, PMID 1721057, PMID 16682971, PMID 16141072, PMID 9299423, PMID 14656967, PMID 15367102, PMID 11792863, PMID 11138012, PMID 9789033